Streptomyces coelicolor A3(2) (jmcamza/biotech-strains-gems): Sulfur metabolism
Organism: Streptomyces coelicolor
4 reactions and 3 genes.
The model file names no subsystems; reactions are grouped by the subsystem or pathway that their identifiers have in BiGG, VMH, KEGG or MetaCyc, so a group may be only a fragment of its pathway.

reaction | equation | compartment | EC | gene rule | PMID
ALDD31: Aminoacetaldehyde oxidation | Aminoacetaldehyde + H2O + NAD+ => Glycine + 2 H+ + NADH | cytosol | - | NP_625464.1 | -
MSHAMID | H2O + Bimane conjugated mycothiol (mtb) => 1D-myo-inositol 2-deoxy-D-glucopyranoside + Acetyl-cystine-bimane | cytosol | - | NP_629119.1 | -
MSHS: Mycothiol synthase | Acetyl-CoA + Cys-1D-myo-inositol 2-deoxy-D-glucopyranoside => CoA + Mycothiol (reduced) | cytosol | - | NP_628328.1 | -
TSULR3e: Thiosulfate Reductase | 2 Reduced glutathione + Thiosulfate <=> Oxidized glutathione + Hydrogen sulfide + Sulfite | cytosol | 2.8.1.3 | - | -

Genes: NP_625464.1, NP_629119.1, NP_628328.1